A KEGG organism pathway
Organism: Chlamydia trachomatis RC-F/69 (Prokaryotes > Bacteria > Chlamydiota > Chlamydia)
Derived from the reference map by orthology, which does not show that the pathway is active here.

## Reaction sequence 1
Step 1: Pyruvate + Thiamin diphosphate => 2-(alpha-Hydroxyethyl)thiamine diphosphate. Pyruvate + Thiamin diphosphate <=> 2-(alpha-Hydroxyethyl)thiamine diphosphate + CO2 (R00014, EC 1.2.4.1). Catalysed by pyruvate dehydrogenase E1 component subunit alpha: CTRC69_01280; pyruvate dehydrogenase E1 component subunit beta: CTRC69_01285.
Step 2: 2-(alpha-Hydroxyethyl)thiamine diphosphate + Enzyme N6-(lipoyl)lysine <=> [Dihydrolipoyllysine-residue acetyltransferase] S-acetyldihydrolipoyllysine + Thiamin diphosphate (R03270, EC 1.2.4.1). Catalysed by pyruvate dehydrogenase E1 component subunit alpha: CTRC69_01280; pyruvate dehydrogenase E1 component subunit beta: CTRC69_01285.
Step 3: [Dihydrolipoyllysine-residue acetyltransferase] S-acetyldihydrolipoyllysine <=> Acetyl-CoA + Enzyme N6-(dihydrolipoyl)lysine. Acetyl-CoA + Enzyme N6-(dihydrolipoyl)lysine <=> CoA + [Dihydrolipoyllysine-residue acetyltransferase] S-acetyldihydrolipoyllysine (R02569, EC 2.3.1.12). Catalysed by pyruvate dehydrogenase E2 component (dihydrolipoyllysine-residue acetyltransferase): CTRC69_01290.
Alternative to steps 1-3: Pyruvate => Acetyl-CoA. Pyruvate + CoA + NAD+ <=> Acetyl-CoA + CO2 + NADH + H+ (R00209, EC 1.2.1.104). Catalysed by pyruvate dehydrogenase E1 component subunit alpha: CTRC69_01280; pyruvate dehydrogenase E1 component subunit beta: CTRC69_01285; dihydrolipoyl dehydrogenase: CTRC69_02955; pyruvate dehydrogenase E2 component (dihydrolipoyllysine-residue acetyltransferase): CTRC69_01290.
Step 4: Enzyme N6-(dihydrolipoyl)lysine <=> Enzyme N6-(lipoyl)lysine. Enzyme N6-(dihydrolipoyl)lysine + NAD+ <=> Enzyme N6-(lipoyl)lysine + NADH + H+ (R07618, EC 1.8.1.4). Catalysed by dihydrolipoyl dehydrogenase: CTRC69_02955.

## Further reactions
Oxaloacetate <=> (S)-Malate. (S)-Malate + NAD+ <=> Oxaloacetate + NADH + H+ (R00342, EC 1.1.1.37). Catalysed by malate dehydrogenase: CTRC69_01985.
Phosphoenolpyruvate => Pyruvate. ATP + Pyruvate <=> ADP + Phosphoenolpyruvate (R00200, EC 2.7.1.40). Catalysed by pyruvate kinase: CTRC69_01745.
Acetyl-CoA => Malonyl-CoA. ATP + Acetyl-CoA + HCO3- <=> ADP + Orthophosphate + Malonyl-CoA (R00742, EC 6.4.1.2). Catalysed by acetyl-CoA carboxylase, biotin carboxylase subunit: CTRC69_00650; acetyl-CoA carboxylase carboxyl transferase subunit alpha: CTRC69_01385; acetyl-CoA carboxylase carboxyl transferase subunit beta: CTRC69_01530; acetyl-CoA carboxylase biotin carboxyl carrier protein: CTRC69_00645.
Phosphoenolpyruvate => Pyruvate. Nucleoside triphosphate + Pyruvate <=> NDP + Phosphoenolpyruvate (R02320, EC 2.7.1.40). Catalysed by pyruvate kinase: CTRC69_01745.
Oxaloacetate <=> Phosphoenolpyruvate. GTP + Oxaloacetate <=> GDP + Phosphoenolpyruvate + CO2 (R00431, EC 4.1.1.32). Catalysed by phosphoenolpyruvate carboxykinase (GTP): CTRC69_03785.
Oxaloacetate <=> Phosphoenolpyruvate. ITP + Oxaloacetate <=> IDP + Phosphoenolpyruvate + CO2 (R00726, EC 4.1.1.32). Catalysed by phosphoenolpyruvate carboxykinase (GTP): CTRC69_03785.

The pathway described above: Pyruvate metabolism - Chlamydia trachomatis RC-F/69
KEGG pathway ctcf00620
Class: Metabolism > Carbohydrate metabolism

## Modules complete in this genome
Pyruvate oxidation, pyruvate => acetyl-CoA (M00307)
